One subsystem of The Consensus Genome-Scale Metabolic Model of Yeast (hongzhonglu/digital_cell_course), a genome-scale metabolic model of Saccharomyces cerevisiae S288C: 10 reactions and 8 genes.

- chorismate + L-glutamine -> 4-amino-4-deoxychorismate + L-glutamate in the cytoplasm. 4-amino-4-deoxychorismate synthase (EC 2.6.1.85), encoded by ABZ1. KEGG R01716; MetaNetX MNXR95440.
- 4-amino-4-deoxychorismate -> 4-aminobenzoate + H+ + pyruvate in the cytoplasm. 4-aminobenzoate synthase (EC 4.1.3.38), encoded by ABZ2. KEGG R05553; MetaNetX MNXR95436.
- 7,8-dihydropteroate + ATP + L-glutamate -> ADP + dihydrofolic acid + H+ + phosphate in the cytoplasm. dihydrofolate synthase (EC 6.3.2.12), encoded by FOL3. PMID 11731153. KEGG R02237; MetaNetX MNXR140043. MetaNetX ID curated (PR #220)
- dihydrofolic acid + H+ + NADPH -> NADP(+) + THF in the cytoplasm. dihydrofolate reductase (EC 1.5.1.3), encoded by DFR1. KEGG R00939; MetaNetX MNXR97401.
- 7,8-dihydroneopterin -> 2-amino-6-(hydroxymethyl)-7,8-dihydropteridin-4-ol + glycolaldehyde in the mitochondrion. dihydroneopterin aldolase (EC 2.5.1.15, 2.7.6.3, 4.1.2.25), encoded by FOL1. KEGG R03504; MetaNetX MNXR97415.
- 2-amino-6-(hydroxymethyl)-7,8-dihydropteridin-4-ol + 4-aminobenzoate -> 7,8-dihydropteroate + H2O in the mitochondrion. dihydropteroate synthase (EC 2.5.1.15, 2.7.6.3, 4.1.2.25), encoded by FOL1. KEGG R03066; MetaNetX MNXR140386. MetaNetX ID curated (PR #220)
- GTP + H2O -> 7,8-dihydroneopterin 3'-triphosphate + formate + H+ in the cytoplasm. GTP cyclohydrolase I (EC 3.5.4.16), encoded by FOL2. KEGG R00424; MetaNetX MNXR100453.
- 7,8-dihydroneopterin 3'-triphosphate + 3 H2O -> 7,8-dihydroneopterin + 2 H+ + 3 phosphate in the cytoplasm. alkaline phosphatase (dihydroneopterin) (EC 3.1.3.1, 3.1.3.54, 3.1.7.6), encoded by PHO8. KEGG R04620; MetaNetX MNXR139295. MetaNetX ID curated (PR #220)
- 7,8-dihydroneopterin 3'-triphosphate + H2O -> 7,8-dihydroneopterin 3'-phosphate + diphosphate + H+ in the cytoplasm. dihydroneopterin triphosphate pyrophosphatase, no gene assigned. KEGG R04638; MetaNetX MNXR97680.
- 7,8-dihydroneopterin 3'-phosphate + H2O -> 7,8-dihydroneopterin + phosphate in the cytoplasm. dihydroneopterin monophosphate dephosphorylase (EC 3.6.-.-), encoded by GET3. KEGG R04621; MetaNetX MNXR126238. MetaNetX ID curated (PR #220)

Genes: ABZ1, ABZ2, PHO8, DFR1, FOL3, FOL1, GET3, FOL2

Subsystem: Folate biosynthesis